Biosynthesis of cofactors - Clavibacter californiensis
KEGG pathway ccaf01240
Organism: Clavibacter californiensis (Prokaryotes > Bacteria > Actinomycetota > Clavibacter)
Derived from the reference map by orthology, which does not show that the pathway is active here.
Only part of this genome's gene assignments is listed here.
Class: Pathway map

## Pyrimidine ribonucleotide biosynthesis, UMP => UDP/UTP,CDP/CTP (module M00052, complete in this genome)
1. UMP <=> UDP. ATP + UMP <=> ADP + UDP (R00158, EC 2.7.4.22). Catalysed by uridylate kinase: pyrH (FGD68_09300).
2. UDP <=> UTP. ATP + UDP <=> ADP + UTP (R00156, EC 2.7.4.6). Catalysed by nucleoside-diphosphate kinase: ndk (FGD68_09815).
3. UTP => CTP. ATP + UTP + Ammonia <=> ADP + Orthophosphate + CTP (R00571, EC 6.3.4.2). Catalysed by CTP synthase: FGD68_12340. Alternatively: ATP + UTP + L-Glutamine + H2O <=> ADP + Orthophosphate + CTP + L-Glutamate (R00573, EC 6.3.4.2). Catalysed by CTP synthase: FGD68_12340.
4. CTP <=> CDP. ATP + CDP <=> ADP + CTP (R00570, EC 2.7.4.6). Catalysed by nucleoside-diphosphate kinase: ndk.

## Pantothenate biosynthesis, valine/L-aspartate => pantothenate (module M00119, complete in this genome)
1. L-Valine <=> 3-Methyl-2-oxobutanoic acid. L-Valine + 2-Oxoglutarate <=> 3-Methyl-2-oxobutanoic acid + L-Glutamate (R01214, EC 2.6.1.42). Catalysed by branched-chain amino acid aminotransferase: FGD68_07615.
2. 3-Methyl-2-oxobutanoic acid => 2-Dehydropantoate. 5,10-Methylenetetrahydrofolate + 3-Methyl-2-oxobutanoic acid + H2O <=> Tetrahydrofolate + 2-Dehydropantoate (R01226, EC 2.1.2.11). Catalysed by 3-methyl-2-oxobutanoate hydroxymethyltransferase: panB (FGD68_10595).
3. 2-Dehydropantoate => (R)-Pantoate. (R)-Pantoate + NADP+ <=> 2-Dehydropantoate + NADPH + H+ (R02472, EC 1.1.1.169). Catalysed by 2-dehydropantoate 2-reductase: FGD68_03820, FGD68_13195.
4. New starting compound: L-Aspartate => beta-Alanine. L-Aspartate <=> beta-Alanine + CO2 (R00489, EC 4.1.1.11). Catalysed by aspartate 1-decarboxylase: FGD68_04775.
5. (R)-Pantoate + beta-Alanine => Pantothenate. ATP + (R)-Pantoate + beta-Alanine <=> AMP + Diphosphate + Pantothenate (R02473, EC 6.3.2.1). Catalysed by pantoate--beta-alanine ligase: panC (FGD68_06330).

## Coenzyme A biosynthesis, pantothenate => CoA (module M00120, complete in this genome)
1. Pantothenate => D-4'-Phosphopantothenate. ATP + Pantothenate <=> ADP + D-4'-Phosphopantothenate (R03018, EC 2.7.1.33). Catalysed by type I pantothenate kinase: coaA (FGD68_00120).
2. D-4'-Phosphopantothenate => (R)-4'-Phosphopantothenoyl-L-cysteine. CTP + D-4'-Phosphopantothenate + L-Cysteine <=> CMP + Diphosphate + (R)-4'-Phosphopantothenoyl-L-cysteine (R04231, EC 6.3.2.5). Catalysed by phosphopantothenoylcysteine decarboxylase / phosphopantothenate---cysteine ligase: coaBC (FGD68_11325).
3. (R)-4'-Phosphopantothenoyl-L-cysteine => Pantetheine 4'-phosphate. (R)-4'-Phosphopantothenoyl-L-cysteine <=> Pantetheine 4'-phosphate + CO2 (R03269, EC 4.1.1.36). Catalysed by phosphopantothenoylcysteine decarboxylase / phosphopantothenate---cysteine ligase: coaBC.
4. Pantetheine 4'-phosphate => Dephospho-CoA. ATP + Pantetheine 4'-phosphate <=> Diphosphate + Dephospho-CoA (R03035, EC 2.7.7.3). Catalysed by pantetheine-phosphate adenylyltransferase: coaD (FGD68_09150).
5. Dephospho-CoA => CoA. ATP + Dephospho-CoA <=> ADP + CoA (R00130, EC 2.7.1.24). Catalysed by dephospho-CoA kinase: coaE (FGD68_11185).

## Adenine ribonucleotide biosynthesis, IMP => ADP,ATP (module M00049, complete in this genome)
1. IMP => N6-(1,2-Dicarboxyethyl)-AMP. GTP + IMP + L-Aspartate <=> GDP + Orthophosphate + N6-(1,2-Dicarboxyethyl)-AMP (R01135, EC 6.3.4.4). Catalysed by adenylosuccinate synthase: FGD68_05495.
2. N6-(1,2-Dicarboxyethyl)-AMP => AMP. N6-(1,2-Dicarboxyethyl)-AMP <=> Fumarate + AMP (R01083, EC 4.3.2.2). Catalysed by adenylosuccinate lyase: purB (FGD68_02045).
3. AMP => ADP. ATP + AMP <=> 2 ADP (R00127, EC 2.7.4.3). Catalysed by adenylate kinase: FGD68_00220.
4. ADP => ATP. ATP + NDP <=> ADP + Nucleoside triphosphate (R00331, EC 2.7.4.6). Catalysed by nucleoside-diphosphate kinase: ndk.

## Lipoic acid biosynthesis, plants and bacteria, octanoyl-ACP => dihydrolipoyl-E2/H (module M00881, complete in this genome)
1. Octanoyl-[acp] => [Lipoyl-carrier protein E2]-N6-octanoyl-L-lysine. Octanoyl-[acp] + Lipoyl-carrier protein E2 <=> [Lipoyl-carrier protein E2]-N6-octanoyl-L-lysine + Acyl-carrier protein (R12427, EC 2.3.1.181). Catalysed by lipoyl(octanoyl) transferase: lipB (FGD68_08140).
2. [Lipoyl-carrier protein E2]-N6-octanoyl-L-lysine => Enzyme N6-(dihydrolipoyl)lysine. [Lipoyl-carrier protein E2]-N6-octanoyl-L-lysine + [Fe-S] cluster scaffold protein carrying a [4Fe-4S]2+ cluster + 2 S-Adenosyl-L-methionine + 2 Reduced [2Fe-2S] ferredoxin + 8 H+ <=> Enzyme N6-(dihydrolipoyl)lysine + [Fe-S] cluster scaffold protein + 2 Hydrogen sulfide + 4 Fe2+ + 2 L-Methionine + 2 5'-Deoxyadenosine + 2 Oxidized [2Fe-2S] ferredoxin (R12423, EC 2.8.1.8). Catalysed by lipoyl synthase: lipA (FGD68_08135).
3. From the substrate of step 1: Octanoyl-[acp] => [Glycine cleavage system H]-N6-octanoyl-L-lysine. Octanoyl-[acp] + Glycine cleavage system H <=> [Glycine cleavage system H]-N6-octanoyl-L-lysine + Acyl-carrier protein (R12428, EC 2.3.1.181). Catalysed by lipoyl(octanoyl) transferase: lipB.
4. [Glycine cleavage system H]-N6-octanoyl-L-lysine => Dihydrolipoylprotein. [Glycine cleavage system H]-N6-octanoyl-L-lysine + [Fe-S] cluster scaffold protein carrying a [4Fe-4S]2+ cluster + 2 S-Adenosyl-L-methionine + 2 Reduced [2Fe-2S] ferredoxin + 8 H+ <=> Dihydrolipoylprotein + [Fe-S] cluster scaffold protein + 2 Hydrogen sulfide + 4 Fe2+ + 2 L-Methionine + 2 5'-Deoxyadenosine + 2 Oxidized [2Fe-2S] ferredoxin (R12424, EC 2.8.1.8). Catalysed by lipoyl synthase: lipA.

## Heme biosynthesis, plants and bacteria, glutamate => heme (module M00121, partly present)
1. L-Glutamate => L-Glutamyl-tRNA(Glu). tRNA(Glu) + L-Glutamate + ATP <=> L-Glutamyl-tRNA(Glu) + Diphosphate + AMP (R05578, EC 6.1.1.17). Catalysed by glutamyl-tRNA synthetase: gltX (FGD68_07640).
2. L-Glutamyl-tRNA(Glu) => (S)-4-Amino-5-oxopentanoate. L-Glutamyl-tRNA(Glu) + NADPH + H+ <=> (S)-4-Amino-5-oxopentanoate + tRNA(Glu) + NADP+ (R04109, EC 1.2.1.70). Catalysed by glutamyl-tRNA reductase: FGD68_05020.
3. (S)-4-Amino-5-oxopentanoate => 5-Aminolevulinate. 5-Aminolevulinate <=> (S)-4-Amino-5-oxopentanoate (R02272, EC 5.4.3.8). Catalysed by glutamate-1-semialdehyde 2,1-aminomutase: FGD68_05085.
4. 5-Aminolevulinate => Porphobilinogen. 2 5-Aminolevulinate <=> Porphobilinogen + 2 H2O (R00036, EC 4.2.1.24). Catalysed by porphobilinogen synthase: hemB (FGD68_05080).
5. Porphobilinogen => Hydroxymethylbilane. 4 Porphobilinogen + H2O <=> Hydroxymethylbilane + 4 Ammonia (R00084, EC 2.5.1.61). Catalysed by hydroxymethylbilane synthase: hemC (FGD68_05070).
6. Hydroxymethylbilane => Uroporphyrinogen III. Hydroxymethylbilane <=> Uroporphyrinogen III + H2O (R03165, EC 4.2.1.75). Catalysed by uroporphyrinogen-III synthase: FGD68_05075, FGD68_08255.
7. Uroporphyrinogen III => Coproporphyrinogen III. Uroporphyrinogen III <=> Coproporphyrinogen III + 4 CO2 (R03197, EC 4.1.1.37). Catalysed by uroporphyrinogen decarboxylase: hemE (FGD68_05025).
8. Coproporphyrinogen III => Protoporphyrinogen IX. Reaction R03220 or R06895.
9. Protoporphyrinogen IX => Protoporphyrin. Protoporphyrinogen IX + 3 Oxygen <=> Protoporphyrin + 3 Hydrogen peroxide (R03222, EC 1.3.3.4). Catalysed by protoporphyrinogen/coproporphyrinogen III oxidase: hemG (FGD68_05030).
10. Protoporphyrin => Heme. Protoporphyrin + Fe2+ <=> Heme + 2 H+ (R00310, EC 4.98.1.1). Catalysed by protoporphyrin/coproporphyrin ferrochelatase: FGD68_05065.

## Riboflavin biosynthesis, plants and bacteria, GTP => riboflavin/FMN/FAD (module M00125, partly present)
1. GTP => 2,5-Diamino-6-(5-phospho-D-ribosylamino)pyrimidin-4(3H)-one. GTP + 4 H2O <=> Formate + 2,5-Diamino-6-(5-phospho-D-ribosylamino)pyrimidin-4(3H)-one + 2 Orthophosphate (R00425, EC 3.5.4.25). Catalysed by 3,4-dihydroxy 2-butanone 4-phosphate synthase / GTP cyclohydrolase II: ribA (FGD68_06875).
2. 2,5-Diamino-6-(5-phospho-D-ribosylamino)pyrimidin-4(3H)-one => 5-Amino-6-(5'-phosphoribosylamino)uracil. 2,5-Diamino-6-(5-phospho-D-ribosylamino)pyrimidin-4(3H)-one + H2O <=> 5-Amino-6-(5'-phosphoribosylamino)uracil + Ammonia (R03459, EC 3.5.4.26). Catalysed by diaminohydroxyphosphoribosylaminopyrimidine deaminase / 5-amino-6-(5-phosphoribosylamino)uracil reductase: ribD (FGD68_06885).
3. 5-Amino-6-(5'-phosphoribosylamino)uracil => 5-Amino-6-(5'-phospho-D-ribitylamino)uracil. 5-Amino-6-(5'-phospho-D-ribitylamino)uracil + NADP+ <=> 5-Amino-6-(5'-phosphoribosylamino)uracil + NADPH + H+ (R03458, EC 1.1.1.193). Catalysed by diaminohydroxyphosphoribosylaminopyrimidine deaminase / 5-amino-6-(5-phosphoribosylamino)uracil reductase: ribD.
4. 5-Amino-6-(5'-phospho-D-ribitylamino)uracil => 5-Amino-6-(1-D-ribitylamino)uracil. Reaction R07280.
5. New starting compound: D-Ribulose 5-phosphate => L-3,4-Dihydroxybutan-2-one 4-phosphate. D-Ribulose 5-phosphate <=> L-3,4-Dihydroxybutan-2-one 4-phosphate + Formate (R07281, EC 4.1.99.12). Catalysed by 3,4-dihydroxy 2-butanone 4-phosphate synthase / GTP cyclohydrolase II: ribA.
6. 5-Amino-6-(1-D-ribitylamino)uracil + L-3,4-Dihydroxybutan-2-one 4-phosphate => 6,7-Dimethyl-8-(D-ribityl)lumazine. 5-Amino-6-(1-D-ribitylamino)uracil + L-3,4-Dihydroxybutan-2-one 4-phosphate <=> 6,7-Dimethyl-8-(D-ribityl)lumazine + 2 H2O + Orthophosphate (R04457, EC 2.5.1.78). Catalysed by 6,7-dimethyl-8-ribityllumazine synthase: ribH (FGD68_06870).
7. 6,7-Dimethyl-8-(D-ribityl)lumazine => Riboflavin. 2 6,7-Dimethyl-8-(D-ribityl)lumazine <=> Riboflavin + 5-Amino-6-(1-D-ribitylamino)uracil (R00066, EC 2.5.1.9). Catalysed by riboflavin synthase: FGD68_06880.
8. Riboflavin => FMN. ATP + Riboflavin <=> ADP + FMN (R00549, EC 2.7.1.26). Catalysed by riboflavin kinase / FMN adenylyltransferase: FGD68_13175.
9. FMN => FAD. ATP + FMN <=> Diphosphate + FAD (R00161, EC 2.7.7.2). Catalysed by riboflavin kinase / FMN adenylyltransferase: FGD68_13175.

## Heme biosynthesis, bacteria, glutamyl-tRNA => coproporphyrin III => heme (module M00926, partly present)
1. L-Glutamyl-tRNA(Glu) => (S)-4-Amino-5-oxopentanoate. Reaction R04109 (FGD68_05020), as in step 2 of module M00121.
2. (S)-4-Amino-5-oxopentanoate => 5-Aminolevulinate. Reaction R02272 (FGD68_05085), as in step 3 of module M00121.
3. 5-Aminolevulinate => Porphobilinogen. Reaction R00036 (hemB), as in step 4 of module M00121.
4. Porphobilinogen => Hydroxymethylbilane. Reaction R00084 (hemC), as in step 5 of module M00121.
5. Hydroxymethylbilane => Uroporphyrinogen III. Reaction R03165 (FGD68_05075, FGD68_08255), as in step 6 of module M00121.
6. Uroporphyrinogen III => Coproporphyrinogen III. Reaction R03197 (hemE), as in step 7 of module M00121.
7. Coproporphyrinogen III => Coproporphyrin III. Coproporphyrinogen III + 3 Oxygen <=> Coproporphyrin III + 3 Hydrogen peroxide (R04178, EC 1.3.3.15). Catalysed by protoporphyrinogen/coproporphyrinogen III oxidase: hemG.
8. Coproporphyrin III => Fe-coproporphyrin III. Fe-coproporphyrin III + 2 H+ <=> Coproporphyrin III + Fe2+ (R11329, EC 4.99.1.9). Catalysed by protoporphyrin/coproporphyrin ferrochelatase: FGD68_05065.
9. Fe-coproporphyrin III => Heme. Reaction R11522.

## Menaquinone biosynthesis, chorismate (+ polyprenyl-PP) => menaquinol (module M00116, partly present)
1. Chorismate <=> Isochorismate (R01717, EC 5.4.4.2). Catalysed by menaquinone-specific isochorismate synthase: FGD68_01235.
2. Isochorismate => 2-Succinyl-5-enolpyruvyl-6-hydroxy-3-cyclohexene-1-carboxylate. Isochorismate + 2-Oxoglutarate <=> 2-Succinyl-5-enolpyruvyl-6-hydroxy-3-cyclohexene-1-carboxylate + CO2 (R08165, EC 2.2.1.9). Catalysed by 2-succinyl-5-enolpyruvyl-6-hydroxy-3-cyclohexene-1-carboxylate synthase: menD (FGD68_01255).
3. 2-Succinyl-5-enolpyruvyl-6-hydroxy-3-cyclohexene-1-carboxylate => (1R,6R)-6-Hydroxy-2-succinylcyclohexa-2,4-diene-1-carboxylate. Reaction R08166.
4. (1R,6R)-6-Hydroxy-2-succinylcyclohexa-2,4-diene-1-carboxylate => 2-Succinylbenzoate. 2-Succinylbenzoate + H2O <=> (1R,6R)-6-Hydroxy-2-succinylcyclohexa-2,4-diene-1-carboxylate (R04031, EC 4.2.1.113). Catalysed by o-succinylbenzoate synthase: FGD68_04980.
5. 2-Succinylbenzoate => 2-Succinylbenzoyl-CoA. ATP + 2-Succinylbenzoate + CoA <=> AMP + Diphosphate + 2-Succinylbenzoyl-CoA (R04030, EC 6.2.1.26). Catalysed by o-succinylbenzoate---CoA ligase: FGD68_04990.
6. 2-Succinylbenzoyl-CoA => 1,4-Dihydroxy-2-naphthoyl-CoA. 2-Succinylbenzoyl-CoA <=> 1,4-Dihydroxy-2-naphthoyl-CoA + H2O (R07263, EC 4.1.3.36). Catalysed by naphthoate synthase: FGD68_04985.
7. 1,4-Dihydroxy-2-naphthoyl-CoA => 1,4-Dihydroxy-2-naphthoate. Reaction R07262.
8. 1,4-Dihydroxy-2-naphthoate + all-trans-Polyprenyl diphosphate => Demethylmenaquinol. all-trans-Polyprenyl diphosphate + 1,4-Dihydroxy-2-naphthoate <=> Demethylmenaquinol + Diphosphate + CO2 (R10757, EC 2.5.1.74). Catalysed by 1,4-dihydroxy-2-naphthoate polyprenyltransferase: FGD68_01285.
9. Demethylmenaquinol => Menaquinol. Demethylmenaquinol + S-Adenosyl-L-methionine <=> Menaquinol + S-Adenosyl-L-homocysteine (R09736, EC 2.1.1.163). Catalysed by demethylmenaquinone methyltransferase / 2-methoxy-6-polyprenyl-1,4-benzoquinol methylase: ubiE (FGD68_01230).

## De novo pyrimidine biosynthesis, glutamine (+ PRPP) => UMP (module M00051, partly present)
1. L-Glutamine => Carbamoyl phosphate. 2 ATP + L-Glutamine + HCO3- + H2O <=> 2 ADP + Orthophosphate + L-Glutamate + Carbamoyl phosphate (R00575, EC 6.3.5.5). Catalysed by carbamoyl-phosphate synthase large subunit: carB (FGD68_11345); carbamoyl-phosphate synthase small subunit: carA (FGD68_11350).
2. Carbamoyl phosphate => N-Carbamoyl-L-aspartate. Carbamoyl phosphate + L-Aspartate <=> Orthophosphate + N-Carbamoyl-L-aspartate (R01397, EC 2.1.3.2). Catalysed by aspartate carbamoyltransferase catalytic subunit: FGD68_11365.
3. N-Carbamoyl-L-aspartate => (S)-Dihydroorotate. (S)-Dihydroorotate + H2O <=> N-Carbamoyl-L-aspartate (R01993, EC 3.5.2.3). Catalysed by dihydroorotase: FGD68_11360.
4. (S)-Dihydroorotate => Orotate. (S)-Dihydroorotate + Quinone <=> Orotate + Hydroquinone (R01868, EC 1.3.5.2). Catalysed by dihydroorotate dehydrogenase: FGD68_11700.
5. Orotate + 5-Phospho-alpha-D-ribose 1-diphosphate => Orotidine 5'-phosphate. Orotidine 5'-phosphate + Diphosphate <=> Orotate + 5-Phospho-alpha-D-ribose 1-diphosphate (R01870, EC 2.4.2.10). Catalysed by orotate phosphoribosyltransferase: pyrE (FGD68_04510).
6. Orotidine 5'-phosphate => UMP. Orotidine 5'-phosphate <=> UMP + CO2 (R00965, EC 4.1.1.23). Catalysed by orotidine-5'-phosphate decarboxylase: pyrF (FGD68_11340).

## Molybdenum cofactor biosynthesis, GTP => molybdenum cofactor (module M00880, partly present)
1. GTP => (8S)-3',8-Cyclo-7,8-dihydroguanosine 5'-triphosphate. GTP + S-Adenosyl-L-methionine + Reduced acceptor <=> (8S)-3',8-Cyclo-7,8-dihydroguanosine 5'-triphosphate + 5'-Deoxyadenosine + L-Methionine + Acceptor (R09394, EC 4.1.99.22). Catalysed by GTP 3',8-cyclase: moaA (FGD68_14045).
2. (8S)-3',8-Cyclo-7,8-dihydroguanosine 5'-triphosphate => Precursor Z. (8S)-3',8-Cyclo-7,8-dihydroguanosine 5'-triphosphate + H2O <=> Precursor Z + Diphosphate (R11372, EC 4.6.1.17). Catalysed by cyclic pyranopterin monophosphate synthase: moaC (FGD68_13880).
3. Precursor Z => Molybdopterin. Precursor Z + 2 Thiocarboxy-[sulfur-carrier protein] <=> Molybdopterin + 2 Sulfur-carrier protein (R09395, EC 2.8.1.12). Catalysed by molybdopterin synthase catalytic subunit: FGD68_13870.
4. Molybdopterin => Adenylated molybdopterin. Reaction R09726.
5. Adenylated molybdopterin => Molybdoenzyme molybdenum cofactor. Adenylated molybdopterin + Molybdate <=> Molybdoenzyme molybdenum cofactor + AMP + H2O (R09735, EC 2.10.1.1). Catalysed by molybdopterin molybdotransferase: FGD68_08295, FGD68_13885.

## C1-unit interconversion, prokaryotes (module M00140, partly present)
1. Tetrahydrofolate => 5,10-Methylenetetrahydrofolate. 5,10-Methylenetetrahydrofolate + Glycine + H2O <=> Tetrahydrofolate + L-Serine (R00945, EC 2.1.2.1). Catalysed by glycine hydroxymethyltransferase: FGD68_14920.
2. 5,10-Methylenetetrahydrofolate <=> 5,10-Methenyltetrahydrofolate. 5,10-Methylenetetrahydrofolate + NADP+ <=> 5,10-Methenyltetrahydrofolate + NADPH (R01220, EC 1.5.1.5). Catalysed by methylenetetrahydrofolate dehydrogenase (NADP+) / methenyltetrahydrofolate cyclohydrolase: FGD68_14915.
3. 5,10-Methenyltetrahydrofolate <=> 10-Formyltetrahydrofolate. 5,10-Methenyltetrahydrofolate + H2O <=> 10-Formyltetrahydrofolate + H+ (R01655, EC 3.5.4.9). Catalysed by methylenetetrahydrofolate dehydrogenase (NADP+) / methenyltetrahydrofolate cyclohydrolase: FGD68_14915.
4. 10-Formyltetrahydrofolate => Tetrahydrofolate. Reaction R00943.

## Further reactions
* Uroporphyrinogen III => Precorrin 2. 2 S-Adenosyl-L-methionine + Uroporphyrinogen III <=> 2 S-Adenosyl-L-homocysteine + Precorrin 2 (R03194, EC 2.1.1.107). Catalysed by uroporphyrin-III C-methyltransferase: cobA (FGD68_08260).
* Malonyl-[acp] methyl ester => 3-Ketoglutaryl-[acp] methyl ester. Malonyl-[acp] methyl ester + Malonyl-[acyl-carrier protein] <=> 3-Ketoglutaryl-[acp] methyl ester + CO2 + Acyl-carrier protein (R10115, EC 2.3.1.179). Catalysed by 3-oxoacyl-[acyl-carrier-protein] synthase II: FGD68_10500.
* 3-Ketoglutaryl-[acp] methyl ester => 3-Hydroxyglutaryl-[acp] methyl ester. 3-Ketoglutaryl-[acp] methyl ester + NADPH + H+ <=> 3-Hydroxyglutaryl-[acp] methyl ester + NADP+ (R10116, EC 1.1.1.100). Catalysed by 3-oxoacyl-[acyl-carrier protein] reductase: fabG (FGD68_11040), FGD68_11415.
* Glutaryl-[acp] methyl ester => 3-Ketopimeloyl-[acp] methyl ester. Glutaryl-[acp] methyl ester + Malonyl-[acyl-carrier protein] <=> 3-Ketopimeloyl-[acp] methyl ester + CO2 + Acyl-carrier protein (R10119, EC 2.3.1.179). Catalysed by 3-oxoacyl-[acyl-carrier-protein] synthase II: FGD68_10500.
* 3-Ketopimeloyl-[acp] methyl ester => 3-Hydroxypimeloyl-[acp] methyl ester. 3-Ketopimeloyl-[acp] methyl ester + NADPH + H+ <=> 3-Hydroxypimeloyl-[acp] methyl ester + NADP+ (R10120, EC 1.1.1.100). Catalysed by 3-oxoacyl-[acyl-carrier protein] reductase: fabG, FGD68_11415.
* Thiamin monophosphate => Thiamin diphosphate. ATP + Thiamin monophosphate <=> ADP + Thiamin diphosphate (R00617, EC 2.7.4.16). Catalysed by thiamine-monophosphate kinase: FGD68_09120.
* 2-Methoxy-6-all-trans-polyprenyl-1,4-benzoquinol => 5-Methoxy-2-methyl-3-(all-trans-polyprenyl)benzene-1,4-diol. S-Adenosyl-L-methionine + 2-Methoxy-6-all-trans-polyprenyl-1,4-benzoquinol <=> S-Adenosyl-L-homocysteine + 5-Methoxy-2-methyl-3-(all-trans-polyprenyl)benzene-1,4-diol (R09737, EC 2.1.1.201). Catalysed by demethylmenaquinone methyltransferase / 2-methoxy-6-polyprenyl-1,4-benzoquinol methylase: ubiE.
* 3-Hydroxy-L-kynurenine => 3-Hydroxyanthranilate. 3-Hydroxy-L-kynurenine + H2O <=> 3-Hydroxyanthranilate + L-Alanine (R02668, EC 3.7.1.3). Catalysed by kynureninase: FGD68_04555.
* Nicotinate D-ribonucleotide => Deamino-NAD+. ATP + Nicotinate D-ribonucleotide <=> Diphosphate + Deamino-NAD+ (R03005, EC 2.7.7.18). Catalysed by nicotinate-nucleotide adenylyltransferase: nadD (FGD68_09865).
* Deamino-NAD+ => NAD+. ATP + Deamino-NAD+ + Ammonia <=> AMP + Diphosphate + NAD+ (R00189, EC 6.3.1.5). Catalysed by NAD+ synthase: nadE (FGD68_09600).
* D-Fructose 6-phosphate => D-Mannose 6-phosphate. D-Mannose 6-phosphate <=> D-Fructose 6-phosphate (R00772, EC 5.3.1.8). Catalysed by mannose-6-phosphate isomerase: manA (FGD68_07215).
* 7,8-Dihydroneopterin => 6-(Hydroxymethyl)-7,8-dihydropterin. 7,8-Dihydroneopterin <=> Glycolaldehyde + 6-(Hydroxymethyl)-7,8-dihydropterin (R03504, EC 4.1.2.25). Catalysed by dihydroneopterin aldolase / 2-amino-4-hydroxy-6-hydroxymethyldihydropteridine diphosphokinase: folK (FGD68_06305).
* 6-(Hydroxymethyl)-7,8-dihydropterin => Dihydropteroate. 6-(Hydroxymethyl)-7,8-dihydropterin + 4-Aminobenzoate <=> Dihydropteroate + H2O (R03066, EC 2.5.1.15). Catalysed by dihydropteroate synthase: folP (FGD68_06295).
* 6-Hydroxymethyl-7,8-dihydropterin diphosphate => Dihydropteroate. 6-Hydroxymethyl-7,8-dihydropterin diphosphate + 4-Aminobenzoate <=> Diphosphate + Dihydropteroate (R03067, EC 2.5.1.15). Catalysed by dihydropteroate synthase: folP.
* Dihydropteroate => Dihydrofolate. ATP + Dihydropteroate + L-Glutamate <=> ADP + Orthophosphate + Dihydrofolate (R02237, EC 6.3.2.12, 6.3.2.17). Catalysed by dihydrofolate synthase / folylpolyglutamate synthase: FGD68_09805.
* D-Glucose 1-phosphate => UDP-glucose. UTP + D-Glucose 1-phosphate <=> Diphosphate + UDP-glucose (R00289, EC 2.7.7.9). Catalysed by UTP--glucose-1-phosphate uridylyltransferase: galU (FGD68_14535).
* UDP-glucose => UDP-glucuronate. UDP-glucose + H2O + 2 NAD+ <=> UDP-glucuronate + 2 NADH + 2 H+ (R00286, EC 1.1.1.22). Catalysed by UDPglucose 6-dehydrogenase: FGD68_09520.
* 2-Oxo-3-hydroxy-4-phosphobutanoate <=> O-Phospho-4-hydroxy-L-threonine. O-Phospho-4-hydroxy-L-threonine + 2-Oxoglutarate <=> 2-Oxo-3-hydroxy-4-phosphobutanoate + L-Glutamate (R05085, EC 2.6.1.52). Catalysed by phosphoserine aminotransferase: serC (FGD68_14630).
* Pyridoxine phosphate => Pyridoxal phosphate. Pyridoxine phosphate + Oxygen <=> Hydrogen peroxide + Pyridoxal phosphate (R00278, EC 1.4.3.5). Catalysed by pyridoxamine 5'-phosphate oxidase: FGD68_07820.
* D-Ribose 5-phosphate + D-Glyceraldehyde 3-phosphate + L-Glutamine => Pyridoxal phosphate. D-Ribose 5-phosphate + D-Glyceraldehyde 3-phosphate + L-Glutamine <=> Pyridoxal phosphate + L-Glutamate + 3 H2O + Orthophosphate (R10089, EC 4.3.3.6). Catalysed by pyridoxal 5'-phosphate synthase pdxS subunit: pdxS (FGD68_11535); pyridoxal 5'-phosphate synthase pdxT subunit: pdxT (FGD68_11530).
* Chorismate => 4-Amino-4-deoxychorismate. Chorismate + L-Glutamine <=> 4-Amino-4-deoxychorismate + L-Glutamate (R01716, EC 2.6.1.85). Catalysed by para-aminobenzoate synthetase component II: FGD68_02275; para-aminobenzoate synthetase component I: FGD68_10115.
* Phylloquinone => Phylloquinol. Phylloquinone + NADH + H+ <=> Phylloquinol + NAD+ (R03816, EC 1.6.5.2). Catalysed by NAD(P)H dehydrogenase (quinone): FGD68_14180; NAD(P)H dehydrogenase (quinone): FGD68_01360.
* Heme => Heme O. Heme + H2O + trans,trans-Farnesyl diphosphate <=> Heme O + Diphosphate (R07411, EC 2.5.1.141). Catalysed by heme o synthase: FGD68_11095.
* Heme O => Heme A. Heme O + H2O + 2 Acceptor <=> Heme A + 2 Reduced acceptor (R07412, EC 1.17.99.9). Catalysed by heme a synthase: FGD68_11090.
* GTP => 7,8-Dihydroneopterin 3'-triphosphate. GTP + H2O <=> 7,8-Dihydroneopterin 3'-triphosphate + Formate (R00424, EC 3.5.4.16). Catalysed by GTP cyclohydrolase IA: FGD68_06290.
* Menaquinone => Menaquinol. Menaquinone + H+ + NADH <=> Menaquinol + NAD+ (R02964, EC 1.6.5.2). Catalysed by NAD(P)H dehydrogenase (quinone): FGD68_14180; NAD(P)H dehydrogenase (quinone): FGD68_01360.
* NAD+ => NADP+. ATP + NAD+ <=> ADP + NADP+ (R00104, EC 2.7.1.23). Catalysed by NAD+ kinase: FGD68_12350.
* Tetrahydrofolate <=> THF-L-glutamate. ATP + Tetrahydrofolate + L-Glutamate <=> ADP + Orthophosphate + THF-L-glutamate (R00942, EC 6.3.2.17). Catalysed by dihydrofolate synthase / folylpolyglutamate synthase: FGD68_09805.
* 5-(2-Hydroxyethyl)-4-methylthiazole => 4-Methyl-5-(2-phosphooxyethyl)thiazole. ATP + 5-(2-Hydroxyethyl)-4-methylthiazole <=> ADP + 4-Methyl-5-(2-phosphooxyethyl)thiazole (R04448, EC 2.7.1.50). Catalysed by hydroxyethylthiazole kinase: thiM (FGD68_13045).
* Enzyme N6-(dihydrolipoyl)lysine <=> Enzyme N6-(lipoyl)lysine. Enzyme N6-(dihydrolipoyl)lysine + NAD+ <=> Enzyme N6-(lipoyl)lysine + NADH + H+ (R07618, EC 1.8.1.4). Catalysed by dihydrolipoyl dehydrogenase: lpdA (FGD68_10640).
* L-Methionine => S-Adenosyl-L-methionine. Orthophosphate + Diphosphate + S-Adenosyl-L-methionine <=> ATP + L-Methionine + H2O (R00177, EC 2.5.1.6). Catalysed by S-adenosylmethionine synthetase: metK (FGD68_11320).
* Nicotinamide => Nicotinate. Nicotinamide + H2O <=> Nicotinate + Ammonia (R01268, EC 3.5.1.19). Catalysed by nicotinamidase/pyrazinamidase: FGD68_06750.
* Nicotinate => Nicotinate D-ribonucleotide. Nicotinate D-ribonucleotide + Diphosphate + ADP + Orthophosphate <=> Nicotinate + 5-Phospho-alpha-D-ribose 1-diphosphate + ATP + H2O + H+ (R01724, EC 6.3.4.21). Catalysed by nicotinate phosphoribosyltransferase: FGD68_08635.
* L-Cysteine => [Enzyme]-S-sulfanylcysteine. [Enzyme]-cysteine + L-Cysteine <=> [Enzyme]-S-sulfanylcysteine + L-Alanine (R07460, EC 2.8.1.7). Catalysed by cysteine desulfurase: FGD68_09385.
* Octanoic acid => [Lipoyl-carrier protein E2]-N6-octanoyl-L-lysine. ATP + Octanoic acid + Lipoyl-carrier protein E2 <=> [Lipoyl-carrier protein E2]-N6-octanoyl-L-lysine + AMP + Diphosphate (R12429, EC 6.3.1.20). Catalysed by lipoate---protein ligase: FGD68_04645.
* THF-polyglutamate <=> THF-polyglutamate. ATP + THF-polyglutamate(n) + L-Glutamate <=> ADP + Orthophosphate + THF-polyglutamate(n+1) (R04241, EC 6.3.2.17). Catalysed by dihydrofolate synthase / folylpolyglutamate synthase: FGD68_09805.

## Modules complete in this genome
* Adenine ribonucleotide biosynthesis, IMP => ADP,ATP (M00049)
* Pyrimidine ribonucleotide biosynthesis, UMP => UDP/UTP,CDP/CTP (M00052)
* Pantothenate biosynthesis, valine/L-aspartate => pantothenate (M00119)
* Coenzyme A biosynthesis, pantothenate => CoA (M00120)
* Lipoic acid biosynthesis, plants and bacteria, octanoyl-ACP => dihydrolipoyl-E2/H (M00881)
* Pyridoxal phosphate biosynthesis, R5P + glyceraldehyde-3P + glutamine => pyridoxal-P (M00916)
